# Pyrimidine metabolism - Shewanella baltica OS155
KEGG pathway sbl00240
Organism: Shewanella baltica OS155 (Prokaryotes > Bacteria > other Gammaproteobacteria > Shewanella)
Derived from the reference map by orthology, which does not show that the pathway is active here.
Class: Metabolism > Nucleotide metabolism

Pyrimidine deoxyribonucleotide biosynthesis, UDP => dTTP (module M00938, complete in this genome):
(1) UDP => dUDP. dUDP + Thioredoxin disulfide + H2O <=> Thioredoxin + UDP (R02018, EC 1.17.4.1). Catalysed by ribonucleoside-diphosphate reductase alpha chain: Sbal_2059; ribonucleoside-diphosphate reductase beta chain: Sbal_2058.
(2) dUDP <=> dUTP. ATP + dUDP <=> ADP + dUTP (R02331, EC 2.7.4.6). Catalysed by nucleoside-diphosphate kinase: Sbal_2389.
(3) dUTP => dUMP. dUTP + H2O <=> dUMP + Diphosphate (R02100, EC 3.6.1.23). Catalysed by dUTP diphosphatase: Sbal_0375.
(4) dUMP => dTMP. dUMP + 5,10-Methylenetetrahydrofolate <=> Dihydrofolate + dTMP (R02101, EC 2.1.1.45). Catalysed by thymidylate synthase: Sbal_1188.
(5) dTMP => dTDP. ATP + dTMP <=> ADP + dTDP (R02094, EC 2.7.4.9). Catalysed by dTMP kinase: Sbal_2459.
(6) dTDP <=> dTTP. ATP + dTDP <=> ADP + dTTP (R02093, EC 2.7.4.6). Catalysed by nucleoside-diphosphate kinase: Sbal_2389.

Pyrimidine ribonucleotide biosynthesis, UMP => UDP/UTP,CDP/CTP (module M00052, complete in this genome):
(1) UMP <=> UDP. ATP + UMP <=> ADP + UDP (R00158, EC 2.7.4.22). Catalysed by uridylate kinase: Sbal_1452.
(2) UDP <=> UTP. ATP + UDP <=> ADP + UTP (R00156, EC 2.7.4.6). Catalysed by nucleoside-diphosphate kinase: Sbal_2389.
(3) UTP => CTP. ATP + UTP + Ammonia <=> ADP + Orthophosphate + CTP (R00571, EC 6.3.4.2). Catalysed by CTP synthase: Sbal_3128. Alternatively: ATP + UTP + L-Glutamine + H2O <=> ADP + Orthophosphate + CTP + L-Glutamate (R00573, EC 6.3.4.2). Catalysed by CTP synthase: Sbal_3128.
(4) CTP <=> CDP. ATP + CDP <=> ADP + CTP (R00570, EC 2.7.4.6). Catalysed by nucleoside-diphosphate kinase: Sbal_2389.

Deoxyribonucleotide biosynthesis, ADP/GDP/CDP/UDP => dATP/dGTP/dCTP/dUTP (module M00053, complete in this genome):
(1) ADP => dADP. dADP + Thioredoxin disulfide + H2O <=> Thioredoxin + ADP (R02017, EC 1.17.4.1). Catalysed by ribonucleoside-diphosphate reductase alpha chain: Sbal_2059; ribonucleoside-diphosphate reductase beta chain: Sbal_2058.
(2) dADP => dATP. ATP + dADP <=> ADP + dATP (R01137, EC 2.7.4.6). Catalysed by nucleoside-diphosphate kinase: Sbal_2389.
(3) New starting compound: GDP => dGDP. dGDP + Thioredoxin disulfide + H2O <=> GDP + Thioredoxin (R02019, EC 1.17.4.1). Catalysed by ribonucleoside-diphosphate reductase alpha chain: Sbal_2059; ribonucleoside-diphosphate reductase beta chain: Sbal_2058.
(4) dGDP => dGTP. ATP + dGDP <=> ADP + dGTP (R01857, EC 2.7.4.6). Catalysed by nucleoside-diphosphate kinase: Sbal_2389.
(5) New starting compound: CDP => dCDP. dCDP + Thioredoxin disulfide + H2O <=> Thioredoxin + CDP (R02024, EC 1.17.4.1). Catalysed by ribonucleoside-diphosphate reductase alpha chain: Sbal_2059; ribonucleoside-diphosphate reductase beta chain: Sbal_2058.
(6) dCDP <=> dCTP. ATP + dCDP <=> ADP + dCTP (R02326, EC 2.7.4.6). Catalysed by nucleoside-diphosphate kinase: Sbal_2389.
(7) New starting compound: UDP => dUDP. Reaction R02018 (Sbal_2059, Sbal_2058), as in step 1 of module M00938.
(8) dUDP <=> dUTP. Reaction R02331 (Sbal_2389), as in step 2 of module M00938.

De novo pyrimidine biosynthesis, glutamine (+ PRPP) => UMP (module M00051, partly present):
(1) L-Glutamine => Carbamoyl phosphate. 2 ATP + L-Glutamine + HCO3- + H2O <=> 2 ADP + Orthophosphate + L-Glutamate + Carbamoyl phosphate (R00575, EC 6.3.5.5). Catalysed by carbamoyl-phosphate synthase large subunit: Sbal_3304; carbamoyl-phosphate synthase small subunit: Sbal_3305.
(2) Carbamoyl phosphate => N-Carbamoyl-L-aspartate. Carbamoyl phosphate + L-Aspartate <=> Orthophosphate + N-Carbamoyl-L-aspartate (R01397, EC 2.1.3.2). Catalysed by aspartate carbamoyltransferase catalytic subunit: Sbal_1160.
(3) N-Carbamoyl-L-aspartate <=> (S)-Dihydroorotate. (S)-Dihydroorotate + H2O <=> N-Carbamoyl-L-aspartate (R01993, EC 3.5.2.3). Catalysed by dihydroorotase: Sbal_3344.
(4) (S)-Dihydroorotate <=> Orotate. (S)-Dihydroorotate + Quinone <=> Orotate + Hydroquinone (R01868, EC 1.3.5.2). Catalysed by dihydroorotate dehydrogenase: Sbal_2439.
(5) Orotate + 5-Phospho-alpha-D-ribose 1-diphosphate <=> Orotidine 5'-phosphate. Orotidine 5'-phosphate + Diphosphate <=> Orotate + 5-Phospho-alpha-D-ribose 1-diphosphate (R01870, EC 2.4.2.10). Catalysed by orotate phosphoribosyltransferase: Sbal_0371.
(6) Orotidine 5'-phosphate => UMP. Orotidine 5'-phosphate <=> UMP + CO2 (R00965, EC 4.1.1.23). Catalysed by orotidine-5'-phosphate decarboxylase: Sbal_2074.

Further reactions:
- Uracil => UMP. UMP + Diphosphate <=> Uracil + 5-Phospho-alpha-D-ribose 1-diphosphate (R00966, EC 2.4.2.9). Catalysed by uracil phosphoribosyltransferase: Sbal_1736.
- UMP => Uridine. UMP + H2O <=> Uridine + Orthophosphate (R00963, EC 3.1.3.5, 3.1.3.-). Catalysed by 5'-nucleotidase: Sbal_2995; 5'-nucleotidase: Sbal_1733; 5'/3'-nucleotidase: Sbal_3122; pyrimidine 5'-nucleotidase: Sbal_0364; 5'-nucleotidase / UDP-sugar diphosphatase: Sbal_2583.
- Uridine => UMP. ATP + Uridine <=> ADP + UMP (R00964, EC 2.7.1.48). Catalysed by uridine kinase: Sbal_2463.
- UMP => Uracil. UMP + H2O <=> Uracil + D-Ribose 5-phosphate (R12955, EC 3.2.2.10). Catalysed by pyrimidine/purine-5'-nucleotide nucleosidase: Sbal_1372.
- Uridine => UMP. UTP + Uridine <=> UDP + UMP (R00967). Catalysed by uridine kinase: Sbal_2463.
- Uridine => UMP. GTP + Uridine <=> GDP + UMP (R00968, EC 2.7.1.48). Catalysed by uridine kinase: Sbal_2463.
- Uridine => UMP. ITP + Uridine <=> IDP + UMP (R00970). Catalysed by uridine kinase: Sbal_2463.
- Uridine => Uracil. Uridine + H2O <=> Uracil + D-Ribose (R01080, EC 3.2.2.3, 3.2.2.8). Catalysed by pyrimidine-specific ribonucleoside hydrolase: Sbal_0660.
- Uridine <=> Uracil. Uridine + Orthophosphate <=> Uracil + alpha-D-Ribose 1-phosphate (R01876, EC 2.4.2.2, 2.4.2.3). Catalysed by uridine phosphorylase: Sbal_3794, Sbal_3852; purine/pyrimidine-nucleoside phosphorylase: Sbal_0273.
- Uridine => UMP. dGTP + Uridine <=> dGDP + UMP (R01880). Catalysed by uridine kinase: Sbal_2463.
- Uridine => UMP. dTTP + Uridine <=> dTDP + UMP (R02097). Catalysed by uridine kinase: Sbal_2463.
- Uridine => UMP. dCTP + Uridine <=> dCDP + UMP (R02327). Catalysed by uridine kinase: Sbal_2463.
- Uridine => UMP. dUTP + Uridine <=> dUDP + UMP (R02332). Catalysed by uridine kinase: Sbal_2463.
- dUMP => dUDP. ATP + dUMP <=> ADP + dUDP (R02098, EC 2.7.4.9). Catalysed by dTMP kinase: Sbal_2459.
- dUMP => Deoxyuridine. dUMP + H2O <=> Deoxyuridine + Orthophosphate (R02102, EC 3.1.3.5, 3.1.3.89, 3.1.3.-). Catalysed by 5'-nucleotidase: Sbal_2995; 5'-nucleotidase: Sbal_1733; 5'/3'-nucleotidase: Sbal_3122; 5'-deoxynucleotidase: Sbal_2236, Sbal_4522; pyrimidine 5'-nucleotidase: Sbal_0364; 5'-nucleotidase / UDP-sugar diphosphatase: Sbal_2583.
- Deoxyuridine => dUMP. ATP + Deoxyuridine <=> ADP + dUMP (R02099, EC 2.7.1.21). Catalysed by thymidine kinase: Sbal_2842.
- Deoxyuridine <=> Uracil. Deoxyuridine + Orthophosphate <=> Uracil + 2-Deoxy-D-ribose 1-phosphate (R02484, EC 2.4.2.3, 2.4.2.4). Catalysed by uridine phosphorylase: Sbal_3794, Sbal_3852; thymidine phosphorylase: Sbal_3226.
- dTMP => Thymidine. dTMP + H2O <=> Thymidine + Orthophosphate (R01569, EC 3.1.3.5, 3.1.3.89, 3.1.3.-). Catalysed by 5'-nucleotidase: Sbal_2995; 5'-nucleotidase: Sbal_1733; 5'/3'-nucleotidase: Sbal_3122; 5'-deoxynucleotidase: Sbal_2236, Sbal_4522; pyrimidine 5'-nucleotidase: Sbal_0364; 5'-nucleotidase / UDP-sugar diphosphatase: Sbal_2583.
- Thymidine => dTMP. ATP + Thymidine <=> ADP + dTMP (R01567, EC 2.7.1.21). Catalysed by thymidine kinase: Sbal_2842.
- dTMP => Thymine. dTMP + H2O <=> Thymine + 2-Deoxy-D-ribose 1-phosphate (R12956, EC 3.2.2.10). Catalysed by pyrimidine/purine-5'-nucleotide nucleosidase: Sbal_1372.
- Thymidine <=> Thymine + 2-Deoxy-D-ribose 1-phosphate. Thymidine + Orthophosphate <=> Thymine + 2-Deoxy-D-ribose 1-phosphate (R01570, EC 2.4.2.2, 2.4.2.4). Catalysed by thymidine phosphorylase: Sbal_3226; purine/pyrimidine-nucleoside phosphorylase: Sbal_0273.
- dTTP => dTMP. dTTP + H2O <=> dTMP + Diphosphate (R11323, EC 3.6.1.9, 3.6.1.-). Catalysed by nucleoside triphosphate diphosphatase: Sbal_3129; nucleoside triphosphate pyrophosphatase: Sbal_3819.
- UTP => UMP. UTP + H2O <=> UMP + Diphosphate (R00662, EC 3.6.1.9, 3.6.1.-). Catalysed by nucleoside triphosphate diphosphatase: Sbal_3129; nucleoside triphosphate pyrophosphatase: Sbal_3819; UTP pyrophosphatase: Sbal_1658.
- UTP => dUTP. UTP + Formate <=> dUTP + CO2 + H2O (R11635, EC 1.1.98.6). Catalysed by ribonucleoside-triphosphate reductase (formate): Sbal_1665.
- CTP => CMP. CTP + H2O <=> CMP + Diphosphate (R00515, EC 3.6.1.9, 3.6.1.-). Catalysed by nucleoside triphosphate diphosphatase: Sbal_3129; nucleoside triphosphate pyrophosphatase: Sbal_3819.
- CMP => Cytosine. CMP + H2O <=> Cytosine + D-Ribose 5-phosphate (R00510, EC 3.2.2.10). Catalysed by pyrimidine/purine-5'-nucleotide nucleosidase: Sbal_1372.
- Cytosine => Uracil. Cytosine + H2O <=> Uracil + Ammonia (R00974, EC 3.5.4.1). Catalysed by cytosine/creatinine deaminase: Sbal_3077.
- Cytosine <=> Cytidine. Cytidine + Orthophosphate <=> Cytosine + alpha-D-Ribose 1-phosphate (R02296, EC 2.4.2.2). Catalysed by purine/pyrimidine-nucleoside phosphorylase: Sbal_0273.
- Cytidine => CMP. ATP + Cytidine <=> ADP + CMP (R00513, EC 2.7.1.48). Catalysed by uridine kinase: Sbal_2463.
- CMP => Cytidine. CMP + H2O <=> Cytidine + Orthophosphate (R00511, EC 3.1.3.5, 3.1.3.-). Catalysed by 5'-nucleotidase: Sbal_2995; 5'-nucleotidase: Sbal_1733; 5'/3'-nucleotidase: Sbal_3122; pyrimidine 5'-nucleotidase: Sbal_0364; 5'-nucleotidase / UDP-sugar diphosphatase: Sbal_2583.
- Cytidine => CMP. UTP + Cytidine <=> UDP + CMP (R00516). Catalysed by uridine kinase: Sbal_2463.
- CMP <=> CDP. ATP + CMP <=> ADP + CDP (R00512, EC 2.7.4.25). Catalysed by CMP/dCMP kinase: Sbal_2069.
- dCMP => Deoxycytidine. dCMP + H2O <=> Deoxycytidine + Orthophosphate (R01664, EC 3.1.3.5, 3.1.3.89, 3.1.3.-). Catalysed by 5'-nucleotidase: Sbal_2995; 5'-nucleotidase: Sbal_1733; 5'/3'-nucleotidase: Sbal_3122; 5'-deoxynucleotidase: Sbal_2236, Sbal_4522; pyrimidine 5'-nucleotidase: Sbal_0364; 5'-nucleotidase / UDP-sugar diphosphatase: Sbal_2583.
- dCMP <=> dCDP. ATP + dCMP <=> ADP + dCDP (R01665, EC 2.7.4.25). Catalysed by CMP/dCMP kinase: Sbal_2069.
- 2'-Deoxy-5-hydroxymethylcytidine-5'-diphosphate => 2'-Deoxy-5-hydroxymethylcytidine-5'-triphosphate. 2'-Deoxy-5-hydroxymethylcytidine-5'-diphosphate + ATP <=> 2'-Deoxy-5-hydroxymethylcytidine-5'-triphosphate + ADP (R00139, EC 2.7.4.6). Catalysed by nucleoside-diphosphate kinase: Sbal_2389.
- Deoxycytidine => Deoxyuridine. Deoxycytidine + H2O <=> Deoxyuridine + Ammonia (R02485, EC 3.5.4.5). Catalysed by cytidine deaminase: Sbal_1694.
- dCTP => dUTP. dCTP + H2O <=> dUTP + Ammonia (R02325, EC 3.5.4.13). Catalysed by dCTP deaminase: Sbal_2462.
- Cytidine => CMP. GTP + Cytidine <=> GDP + CMP (R00517, EC 2.7.1.48). Catalysed by uridine kinase: Sbal_2463.
- Cytidine => CMP. dATP + Cytidine <=> dADP + CMP (R01548). Catalysed by uridine kinase: Sbal_2463.
- Cytidine => Uridine. Cytidine + H2O <=> Uridine + Ammonia (R01878, EC 3.5.4.5). Catalysed by cytidine deaminase: Sbal_1694.
- Cytidine => CMP. dGTP + Cytidine <=> dGDP + CMP (R02091). Catalysed by uridine kinase: Sbal_2463.
- Cytidine => Cytosine. Cytidine + H2O <=> Cytosine + D-Ribose (R02137, EC 3.2.2.8). Catalysed by pyrimidine-specific ribonucleoside hydrolase: Sbal_0660.
- Cytidine => CMP. dCTP + Cytidine <=> dCDP + CMP (R02371). Catalysed by uridine kinase: Sbal_2463.
- Cytidine => CMP. dUTP + Cytidine <=> dUDP + CMP (R02372). Catalysed by uridine kinase: Sbal_2463.
- CTP => dCTP. CTP + Formate <=> dCTP + CO2 + H2O (R11636, EC 1.1.98.6). Catalysed by ribonucleoside-triphosphate reductase (formate): Sbal_1665.
- 5-Methylcytosine => Thymine. 5-Methylcytosine + H2O <=> Thymine + Ammonia (R01411, EC 3.5.4.1). Catalysed by cytosine/creatinine deaminase: Sbal_3077.
- 2',3'-Cyclic UMP => 3'-UMP. 2',3'-Cyclic UMP + H2O <=> 3'-UMP (R03538, EC 3.1.4.16). Catalysed by 2',3'-cyclic-nucleotide 2'-phosphodiesterase / 3'-nucleotidase: Sbal_2630.
- 3'-UMP => Uridine. 3'-UMP + H2O <=> Uridine + Orthophosphate (R01877, EC 3.1.3.6). Catalysed by 2',3'-cyclic-nucleotide 2'-phosphodiesterase / 3'-nucleotidase: Sbal_2630; 5'/3'-nucleotidase: Sbal_3122.
- 2',3'-Cyclic CMP => 3'-CMP. 2',3'-Cyclic CMP + H2O <=> 3'-CMP (R03929, EC 3.1.4.16). Catalysed by 2',3'-cyclic-nucleotide 2'-phosphodiesterase / 3'-nucleotidase: Sbal_2630.
- 3'-CMP => Cytidine. 3'-CMP + H2O <=> Cytidine + Orthophosphate (R02370, EC 3.1.3.6). Catalysed by 2',3'-cyclic-nucleotide 2'-phosphodiesterase / 3'-nucleotidase: Sbal_2630; 5'/3'-nucleotidase: Sbal_3122.

Modules complete in this genome:
- Pyrimidine ribonucleotide biosynthesis, UMP => UDP/UTP,CDP/CTP (M00052)
- Deoxyribonucleotide biosynthesis, ADP/GDP/CDP/UDP => dATP/dGTP/dCTP/dUTP (M00053)
- Pyrimidine deoxyribonucleotide biosynthesis, UDP => dTTP (M00938)
